A KEGG organism pathway
Organism: Priestia megaterium DSM 319 (Prokaryotes > Bacteria > Bacilli > Priestia)
The steps and any description are KEGG's general ones. This genome's genes are matched to them by orthology.

## Reactions
  L-Aspartate => 4-Phospho-L-aspartate. ATP + L-Aspartate <=> ADP + 4-Phospho-L-aspartate (R00480, EC 2.7.2.4). Catalysed by aspartate kinase: yclM (BMD_2089), dapG (BMD_4125), lysC (BMD_4713).
  Sulfate => Adenylyl sulfate. ATP + Sulfate <=> Diphosphate + Adenylyl sulfate (R00529, EC 2.7.7.4). Catalysed by sulfate adenylyltransferase: sat (BMD_4916).
  Pyruvate + L-Aspartate 4-semialdehyde => (2S,4S)-4-Hydroxy-2,3,4,5-tetrahydrodipicolinate. L-Aspartate 4-semialdehyde + Pyruvate <=> (2S,4S)-4-Hydroxy-2,3,4,5-tetrahydrodipicolinate + H2O (R10147, EC 4.3.3.7). Catalysed by 4-hydroxy-tetrahydrodipicolinate synthase: dapA (BMD_1694), dapA (BMD_4124).
  (2S,4S)-4-Hydroxy-2,3,4,5-tetrahydrodipicolinate => 2,3,4,5-Tetrahydrodipicolinate. 2,3,4,5-Tetrahydrodipicolinate + NAD+ + H2O <=> (2S,4S)-4-Hydroxy-2,3,4,5-tetrahydrodipicolinate + NADH + H+ (R04198, EC 1.17.1.8). Catalysed by 4-hydroxy-tetrahydrodipicolinate reductase: dapB (BMD_1365).
  (2S,4S)-4-Hydroxy-2,3,4,5-tetrahydrodipicolinate => 2,3,4,5-Tetrahydrodipicolinate. 2,3,4,5-Tetrahydrodipicolinate + NADP+ + H2O <=> (2S,4S)-4-Hydroxy-2,3,4,5-tetrahydrodipicolinate + NADPH + H+ (R04199, EC 1.17.1.8). Catalysed by 4-hydroxy-tetrahydrodipicolinate reductase: dapB.

## Other genes on the map
  asd (BMD_4126): aspartate-semialdehyde dehydrogenase [K00133; EC 1.2.1.11]

This pathway is Monobactam biosynthesis - Priestia megaterium DSM 319.
KEGG pathway bmd00261
Class: Metabolism > Biosynthesis of other secondary metabolites
